One subsystem of Path2Models BMID000000142099, a genome-scale metabolic model of Ignavibacterium album (strain DSM 19864 / JCM 16511 / NBRC 101810 / Mat9-16): 1 reaction and 5 genes.
The model assigns no subsystems; reactions are grouped by the KEGG pathway of their KEGG reaction, so a group may be only a fragment of its pathway. Arrows are two-way because the pipeline did not curate directions.

1. Acetyl-CoA:carbon-dioxide ligase (ADP-forming), EC 6.4.1.2
   H(+) + malonyl-CoA(5-) + ADP + phosphate ⇌ acetyl-CoA(4-) + ATP + bicarbonate  (intracellular)
   Genes: IALB_0747 or IALB_0807 or IALB_0808 or IALB_1541 or IALB_1913

Genes: IALB_0747, IALB_0807, IALB_0808, IALB_1541, IALB_1913

Subsystem: Aflatoxin biosynthesis